One subsystem of iMM904_NADcorrected_1127_FTHFLm (tlawrence3/Tasmanian-Devil), a genome-scale metabolic model of Saccharomyces cerevisiae S288C: 7 reactions and 12 genes.

reaction | equation | compartment | EC | gene rule | PMID
a galactosidase melibiose | H2O + Melibiose -> D_Galactose + D_Glucose | cytoplasm | 3.2.1.22 | YBR184W | -
galactokinase | ATP + D_Galactose -> ADP + alpha D Galactose 1 phosphate + H | cytoplasm | - | GAL1 [YBR020W] | -
galactose 1 phosphate uridylyltransferase | alpha D Galactose 1 phosphate + H + UTP <-> Diphosphate + UDPgalactose | cytoplasm | 2.7.7.10, 2.7.7.64 | GAL7 [YBR018C] | -
UDPglucose 4 epimerase | UDPglucose <-> UDPgalactose | cytoplasm | 5.1.3.2 | GAL10 [YBR019C] | -
UDPglucose hexose 1 phosphate uridylyltransferase | alpha D Galactose 1 phosphate + UDPglucose <-> D Glucose 1 phosphate + UDPgalactose | cytoplasm | 2.7.7.12 | GAL7 [YBR018C] | -
UTP glucose 1 phosphate uridylyltransferase | D Glucose 1 phosphate + H + UTP <-> Diphosphate + UDPglucose | cytoplasm | - | UGP1 [YKL035W] or YHL012W | -
alpha glucosidase | H2O + Maltose -> 2 D_Glucose | cytoplasm | 3.2.1.20 | MAL32 [YBR299W] or MAL12 [YGR292W] or IMA4 [YJL221C] or IMA1 [YGR287C] or IMA3 [YIL172C] or IMA5 [YJL216C] | -

Subsystem: Galactose metabolism